One subsystem of AGORA2 Streptococcus pneumoniae PCS125219, a genome-scale metabolic model of Streptococcus pneumoniae PCS125219, version 2.01: 20 reactions and 21 genes.

reaction | equation | compartment | EC | gene rule | PMID
Methyltransferase | 5 Methyltetrahydropteroyltri L glutamate + S-Adenosyl-L-homocysteine + H+ ⇌ S-Adenosyl-L-methionine + Tetrahydropteroyltri L glutamate | cytosol | 2.1.1.- | PCS125219_RS05815 | -
S-adenosylhomocysteine nucleosidase reversible | S-Adenosyl-L-homocysteine + H2O ⇌ Adenine + S-Ribosyl-L-homocysteine | cytosol | 3.2.2.9 | PCS125219_RS07600 and PCS125219_RS07600 | -
S-ribosylhomocysteine cleavage enzyme | S-Ribosyl-L-homocysteine → 4,5-dihydroxy-2,3-pentanedione + L-homocysteine | cytosol | 4.4.1.21 | PCS125219_RS10970 | -
O-Acetyl-L-homoserine acetate-lyase | O-Acetyl-L-homoserine + Reduced thioredoxin + thiosulfate(2-) ⇌ Acetate + H+ + L-homocysteine + Sulfite + Oxidized thioredoxin | cytosol | 2.5.1.49 | PCS125219_RS15060 | -
cysteine synthase (Thiosulfate) | O-Acetyl-L-serine + Reduced thioredoxin + thiosulfate(2-) ⇌ Acetate + L-cysteine + H+ + Sulfite + Oxidized thioredoxin | cytosol | 2.5.1.47 | PCS125219_RS03345 | -
Cysteine Desulfhydrase | L-cysteine + H2O → Hydrogen sulfide + Ammonium + Pyruvate | cytosol | 4.4.1.1 | PCS125219_RS06150 | -
O-acetylhomoserine (thiol)-lyase | O-Acetyl-L-homoserine + Hydrogen sulfide → Acetate + H+ + L-homocysteine | cytosol | 2.5.1.49 | 1159084.3.1239.peg or 1159084.3.1240.peg | -
Cystathionine Beta-Synthase | L-homocysteine + L-serine → L-cystathionine + H2O | cytosol | 4.2.1.22 | 1159084.3.45_5.peg | -
cystathionine b-lyase | L-cystathionine + H2O → L-homocysteine + Ammonium + Pyruvate | cytosol | 4.4.1.8 | 1159084.3.1413_18.peg | -
5 methyltetrahydropteroyltriglutamate homocysteine S methyltransferase | 5 Methyltetrahydropteroyltri L glutamate + L-homocysteine → L-methionine + Tetrahydropteroyltri L glutamate | cytosol | 2.1.1.14 | 1159084.3.1343_18.peg | -
Methionine Adenosyltransferase | ATP + H2O + L-methionine → S-Adenosyl-L-methionine + phosphate + Diphosphate | cytosol | 2.5.1.6 | PCS125219_RS11465 | -
L-methionine-S-oxide reductase, reversible | L-Methionine Sulfoxide + Reduced thioredoxin ⇌ H2O + L-methionine + Oxidized thioredoxin | cytosol | 1.8.4.13, 1.8.4.14 | PCS125219_RS04530 or PCS125219_RS04930 | -
O-succinylhomoserine lyase reversible | L-cysteine + O-Succinyl-L-homoserine ⇌ L-cystathionine + H+ + Succinate | cytosol | 4.2.99.9 | PCS125219_RS13620 | -
cysteine synthase | O-Acetyl-L-serine + Hydrogen sulfide → Acetate + L-cysteine + H+ | cytosol | 2.5.1.47 | 1159084.3.45_5.peg | -
O-Acetyl-L-homoserine succinate-lyase (adding cysteine) | O-Acetyl-L-homoserine + L-cysteine → Acetate + L-cystathionine + H+ | cytosol | 2.5.1.48 | 1159084.3.1194.peg | -
O-succinylhomoserine lyase (H2S), irreversible | Hydrogen sulfide + O-Succinyl-L-homoserine → H+ + L-homocysteine + Succinate | cytosol | 4.2.99.9 | PCS125219_RS15060 | -
homoserine O-succinyltransferase | L-homoserine + Succinyl-CoA → CoA + O-Succinyl-L-homoserine | cytosol | 2.3.1.46 | 1159084.3.1141.peg | -
O-succinylhomoserine lyase (elimination) | H2O + O-Succinyl-L-homoserine → 2-Oxobutanoate + H+ + Ammonium + Succinate | cytosol | - | PCS125219_RS13620 | -
Serine acetyltransferase (EC 2.3.1.30) | Acetyl-CoA + L-serine → O-Acetyl-L-serine + CoA | cytosol | 2.3.1.30 | 1159084.3.1328_3.peg or 1159084.3.1340_1.peg | -
L-Serine Ammonia-Lyase Ec:4.3.1.17 | L-serine → Ammonium + Pyruvate | cytosol | 4.3.1.17 | PCS125219_RS09080 and PCS125219_RS09075 | -

Subsystem: Methionine and cysteine metabolism